Carbon metabolism - Polaribacter haliotis
KEGG pathway phal01200
Organism: Polaribacter haliotis (Prokaryotes > Bacteria > Bacteroidota > Polaribacter)
Derived from the reference map by orthology, which does not show that the pathway is active here.
Class: Pathway map

Carbon metabolism is the most basic aspect of life. This map presents an overall view of central carbon metabolism, where the number of carbons is shown for each compound denoted by a circle, excluding a cofactor (CoA, CoM, THF, or THMPT) that is replaced by an asterisk. The map contains carbon utilization pathways of glycolysis (map00010), pentose phosphate pathway (map00030), and citrate cycle (map00020), and six known carbon fixation pathways (map00710 and map00720) as well as some pathways of methane metabolism (map00680). The six carbon fixation pathways are: (1) reductive pentose phosphate cycle (Calvin cycle) in plants and cyanobacteria that perform oxygenic photosynthesis, (2) reductive citrate cycle in photosynthetic green sulfur bacteria and some chemolithoautotrophs, (3) 3-hydroxypropionate bi-cycle in photosynthetic green nonsulfur bacteria, two variants of 4-hydroxybutyrate pathways in Crenarchaeota called (4) hydroxypropionate-hydroxybutyrate cycle and (5) dicarboxylate-hydroxybutyrate cycle, and (6) reductive acetyl-CoA pathway in methanogenic bacteria.

## Glycolysis (Embden-Meyerhof pathway), glucose => pyruvate (module M00001, complete in this genome)
1. alpha-D-Glucose => alpha-D-Glucose 6-phosphate. Polyphosphate + alpha-D-Glucose <=> Polyphosphate + alpha-D-Glucose 6-phosphate (R02189, EC 2.7.1.63). Catalysed by polyphosphate glucokinase: H9I45_02325.
2. alpha-D-Glucose 6-phosphate <=> D-Fructose 6-phosphate (R13199, EC 5.3.1.9). Catalysed by glucose-6-phosphate isomerase: pgi (H9I45_12090).
3. D-Fructose 6-phosphate => D-Fructose 1,6-bisphosphate. ATP + D-Fructose 6-phosphate <=> ADP + D-Fructose 1,6-bisphosphate (R00756, EC 2.7.1.11). Catalysed by 6-phosphofructokinase 1: pfkA (H9I45_15600).
4. D-Fructose 1,6-bisphosphate <=> Glycerone phosphate + D-Glyceraldehyde 3-phosphate (R01068, EC 4.1.2.13). Catalysed by fructose-bisphosphate aldolase, class II: fbaA (H9I45_09115).
5. Glycerone phosphate <=> D-Glyceraldehyde 3-phosphate. D-Glyceraldehyde 3-phosphate <=> Glycerone phosphate (R01015, EC 5.3.1.1). Catalysed by triosephosphate isomerase (TIM): H9I45_06690.
6. D-Glyceraldehyde 3-phosphate <=> 3-Phospho-D-glyceroyl phosphate. D-Glyceraldehyde 3-phosphate + Orthophosphate + NAD+ <=> 3-Phospho-D-glyceroyl phosphate + NADH + H+ (R01061, EC 1.2.1.12). Catalysed by glyceraldehyde 3-phosphate dehydrogenase (phosphorylating): H9I45_00155, gap (H9I45_15605).
7. 3-Phospho-D-glyceroyl phosphate <=> 3-Phospho-D-glycerate. ATP + 3-Phospho-D-glycerate <=> ADP + 3-Phospho-D-glyceroyl phosphate (R01512, EC 2.7.2.3). Catalysed by phosphoglycerate kinase: H9I45_11645.
8. 3-Phospho-D-glycerate <=> 2-Phospho-D-glycerate. 2-Phospho-D-glycerate <=> 3-Phospho-D-glycerate (R01518, EC 5.4.2.11, 5.4.2.12). Catalysed by 2,3-bisphosphoglycerate-dependent phosphoglycerate mutase: H9I45_03005; 2,3-bisphosphoglycerate-independent phosphoglycerate mutase: H9I45_12590.
9. 2-Phospho-D-glycerate <=> Phosphoenolpyruvate. 2-Phospho-D-glycerate <=> Phosphoenolpyruvate + H2O (R00658, EC 4.2.1.11). Catalysed by enolase 1/2/3: eno (H9I45_07330).
10. Phosphoenolpyruvate => Pyruvate. ATP + Pyruvate <=> ADP + Phosphoenolpyruvate (R00200, EC 2.7.1.40). Catalysed by pyruvate kinase: pyk (H9I45_11115).

## Citrate cycle (TCA cycle, Krebs cycle) (module M00009, complete in this genome)
1. Acetyl-CoA + Oxaloacetate <=> Citrate. Citrate + CoA <=> Acetyl-CoA + H2O + Oxaloacetate (R00351, EC 2.3.3.1). Catalysed by citrate synthase: H9I45_07325.
2. Citrate => Isocitrate. Citrate <=> cis-Aconitate + H2O (R01325, EC 4.2.1.3). Catalysed by aconitate hydratase: H9I45_02270. Then: Isocitrate <=> cis-Aconitate + H2O (R01900, EC 4.2.1.3). Catalysed by aconitate hydratase: H9I45_02270. Alternatively: Citrate <=> Isocitrate (R01324, EC 4.2.1.3). Catalysed by aconitate hydratase: H9I45_02270.
3. Isocitrate => 2-Oxoglutarate. Isocitrate + NADP+ <=> Oxalosuccinate + NADPH + H+ (R01899, EC 1.1.1.42). Catalysed by isocitrate dehydrogenase: H9I45_15895. Then: Oxalosuccinate <=> 2-Oxoglutarate + CO2 (R00268, EC 1.1.1.42). Catalysed by isocitrate dehydrogenase: H9I45_15895. Alternatively: Isocitrate + NADP+ <=> 2-Oxoglutarate + CO2 + NADPH + H+ (R00267, EC 1.1.1.42). Catalysed by isocitrate dehydrogenase: H9I45_15895.
4. 2-Oxoglutarate + Enzyme N6-(lipoyl)lysine => [Dihydrolipoyllysine-residue succinyltransferase] S-succinyldihydrolipoyllysine. 2-Oxoglutarate + Thiamin diphosphate <=> 3-Carboxy-1-hydroxypropyl-ThPP + CO2 (R00621, EC 1.2.4.2). Catalysed by 2-oxoglutarate dehydrogenase E1 component: H9I45_08930. Then: 3-Carboxy-1-hydroxypropyl-ThPP + Enzyme N6-(lipoyl)lysine <=> [Dihydrolipoyllysine-residue succinyltransferase] S-succinyldihydrolipoyllysine + Thiamin diphosphate (R03316, EC 1.2.4.2). Catalysed by 2-oxoglutarate dehydrogenase E1 component: H9I45_08930. Alternatively: 2-Oxoglutarate + Enzyme N6-(lipoyl)lysine <=> [Dihydrolipoyllysine-residue succinyltransferase] S-succinyldihydrolipoyllysine + CO2 (R01700, EC 1.2.4.2). Catalysed by 2-oxoglutarate dehydrogenase E1 component: H9I45_08930.
5. [Dihydrolipoyllysine-residue succinyltransferase] S-succinyldihydrolipoyllysine => Succinyl-CoA + Enzyme N6-(dihydrolipoyl)lysine. Succinyl-CoA + Enzyme N6-(dihydrolipoyl)lysine <=> CoA + [Dihydrolipoyllysine-residue succinyltransferase] S-succinyldihydrolipoyllysine (R02570, EC 2.3.1.61). Catalysed by 2-oxoglutarate dehydrogenase E2 component (dihydrolipoamide succinyltransferase): H9I45_05515, odhB (H9I45_08925).
6. Enzyme N6-(dihydrolipoyl)lysine => Enzyme N6-(lipoyl)lysine. Enzyme N6-(dihydrolipoyl)lysine + NAD+ <=> Enzyme N6-(lipoyl)lysine + NADH + H+ (R07618, EC 1.8.1.4). Catalysed by dihydrolipoyl dehydrogenase: lpdA (H9I45_04475), lpdA (H9I45_12910).
7. Succinyl-CoA <=> Succinate. ATP + Succinate + CoA <=> ADP + Orthophosphate + Succinyl-CoA (R00405, EC 6.2.1.5). Catalysed by succinyl-CoA synthetase alpha subunit: sucD (H9I45_03110); succinyl-CoA synthetase beta subunit: sucC (H9I45_04020).
8. Succinate <=> Fumarate. Quinone + Succinate <=> Hydroquinone + Fumarate (R02164, EC 1.3.5.1). Catalysed by succinate dehydrogenase flavoprotein subunit: H9I45_11075; succinate dehydrogenase iron-sulfur subunit: H9I45_11080; succinate dehydrogenase cytochrome b subunit: H9I45_11070.
9. Fumarate <=> (S)-Malate. (S)-Malate <=> Fumarate + H2O (R01082, EC 4.2.1.2). Catalysed by fumarate hydratase, class II: fumC (H9I45_01355).
10. (S)-Malate => Oxaloacetate. (S)-Malate + NAD+ <=> Oxaloacetate + NADH + H+ (R00342, EC 1.1.1.37). Catalysed by malate dehydrogenase: mdh (H9I45_14030). Alternatively: (S)-Malate + Quinone <=> Oxaloacetate + Hydroquinone (R00361, EC 1.1.5.4). Catalysed by malate dehydrogenase (quinone): mqo (H9I45_03230).

## Pentose phosphate pathway, non-oxidative phase, fructose-6P => ribose-5P (module M00007, complete in this genome)
1. D-Fructose 6-phosphate + D-Glyceraldehyde 3-phosphate <=> D-Erythrose 4-phosphate + D-Xylulose 5-phosphate (R01067, EC 2.2.1.1). Catalysed by transketolase: H9I45_02360, H9I45_03035.
2. D-Erythrose 4-phosphate + D-Fructose 6-phosphate <=> Sedoheptulose 7-phosphate + D-Glyceraldehyde 3-phosphate. Sedoheptulose 7-phosphate + D-Glyceraldehyde 3-phosphate <=> D-Erythrose 4-phosphate + D-Fructose 6-phosphate (R08575, EC 2.2.1.2). Catalysed by transaldolase: fsa (H9I45_04650).
3. Sedoheptulose 7-phosphate + D-Glyceraldehyde 3-phosphate <=> D-Ribose 5-phosphate + D-Xylulose 5-phosphate (R01641, EC 2.2.1.1). Catalysed by transketolase: H9I45_02360, H9I45_03035.
4. D-Xylulose 5-phosphate <=> D-Ribulose 5-phosphate. D-Ribulose 5-phosphate <=> D-Xylulose 5-phosphate (R01529, EC 5.1.3.1). Catalysed by ribulose-phosphate 3-epimerase: H9I45_08275.
5. D-Ribulose 5-phosphate <=> D-Ribose 5-phosphate. D-Ribose 5-phosphate <=> D-Ribulose 5-phosphate (R01056, EC 5.3.1.6). Catalysed by ribose 5-phosphate isomerase B: rpiB (H9I45_10625).

## Glycine cleavage system (module M00621, complete in this genome)
1. Glycine + Lipoylprotein <=> [Protein]-S8-aminomethyldihydrolipoyllysine + CO2 (R03425, EC 1.4.4.2). Catalysed by glycine cleavage system P protein (glycine dehydrogenase): gcvP (H9I45_07225).
2. [Protein]-S8-aminomethyldihydrolipoyllysine + Tetrahydrofolate <=> Dihydrolipoylprotein + 5,10-Methylenetetrahydrofolate + Ammonia (R04125, EC 2.1.2.10). Catalysed by glycine cleavage system T protein (aminomethyltransferase): gcvT (H9I45_02130).
3. Dihydrolipoylprotein => Lipoylprotein. Dihydrolipoylprotein + NAD+ <=> Lipoylprotein + NADH + H+ (R03815, EC 1.8.1.4). Catalysed by dihydrolipoyl dehydrogenase: lpdA.
4. From the substrate of step 2: Glycine + Tetrahydrofolate => Ammonia + 5,10-Methylenetetrahydrofolate. Glycine + Tetrahydrofolate + NAD+ <=> 5,10-Methylenetetrahydrofolate + Ammonia + CO2 + NADH + H+ (R01221, EC 1.4.1.27). Catalysed by glycine cleavage system P protein (glycine dehydrogenase): gcvP; dihydrolipoyl dehydrogenase: lpdA; glycine cleavage system T protein (aminomethyltransferase): gcvT; glycine cleavage system H protein: gcvH (H9I45_11505).

## Phosphate acetyltransferase-acetate kinase pathway, acetyl-CoA => acetate (module M00579, complete in this genome)
1. Acetyl-CoA <=> Acetyl phosphate. Acetyl-CoA + Orthophosphate <=> CoA + Acetyl phosphate (R00230, EC 2.3.1.8). Catalysed by phosphate acetyltransferase: pta (H9I45_15710).
2. Acetyl phosphate <=> Acetate. ATP + Acetate <=> ADP + Acetyl phosphate (R00315, EC 2.7.2.1). Catalysed by acetate kinase: H9I45_15705.

## Reductive pentose phosphate cycle (Calvin cycle) (module M00165, partly present)
1. CO2 + D-Ribulose 1,5-bisphosphate => 3-Phospho-D-glycerate. Reaction R00024. No gene is listed for this step.
2. 3-Phospho-D-glycerate <=> 3-Phospho-D-glyceroyl phosphate. Reaction R01512 (H9I45_11645), as in step 7 of module M00001.
3. 3-Phospho-D-glyceroyl phosphate <=> D-Glyceraldehyde 3-phosphate. Reaction R01061 (H9I45_00155, gap), as in step 6 of module M00001.
4. D-Glyceraldehyde 3-phosphate <=> Glycerone phosphate. Reaction R01015 (H9I45_06690), as in step 5 of module M00001.
5. D-Glyceraldehyde 3-phosphate + Glycerone phosphate <=> D-Fructose 1,6-bisphosphate. Reaction R01068 (fbaA), as in step 4 of module M00001.
6. D-Fructose 1,6-bisphosphate => D-Fructose 6-phosphate. D-Fructose 1,6-bisphosphate + H2O <=> D-Fructose 6-phosphate + Orthophosphate (R00762, EC 3.1.3.11). Catalysed by fructose-1,6-bisphosphatase I: fbp (H9I45_08695).
7. D-Fructose 6-phosphate + D-Glyceraldehyde 3-phosphate <=> D-Erythrose 4-phosphate + D-Xylulose 5-phosphate. Reaction R01067 (H9I45_02360, H9I45_03035), as in step 1 of module M00007.
8. D-Erythrose 4-phosphate + Glycerone phosphate => Sedoheptulose 1,7-bisphosphate. Sedoheptulose 1,7-bisphosphate <=> Glycerone phosphate + D-Erythrose 4-phosphate (R01829, EC 4.1.2.13). Catalysed by fructose-bisphosphate aldolase, class II: fbaA.
9. From the product of step 7: D-Erythrose 4-phosphate + D-Fructose 6-phosphate <=> Sedoheptulose 7-phosphate + D-Glyceraldehyde 3-phosphate. Reaction R08575 (fsa), as in step 2 of module M00007.
10. From the product of step 8: Sedoheptulose 1,7-bisphosphate => Sedoheptulose 7-phosphate. Reaction R01845. No gene is listed for this step.
11. Sedoheptulose 7-phosphate + D-Glyceraldehyde 3-phosphate <=> D-Ribose 5-phosphate + D-Xylulose 5-phosphate. Reaction R01641 (H9I45_02360, H9I45_03035), as in step 3 of module M00007.
12. D-Ribose 5-phosphate <=> D-Ribulose 5-phosphate. Reaction R01056 (rpiB), as in step 5 of module M00007.
13. From the product of step 11: D-Xylulose 5-phosphate <=> D-Ribulose 5-phosphate. Reaction R01529 (H9I45_08275), as in step 4 of module M00007.
14. D-Ribulose 5-phosphate => D-Ribulose 1,5-bisphosphate. Reaction R01523. No gene is listed for this step.

## Pentose phosphate pathway (Pentose phosphate cycle) (module M00004, partly present)
1. beta-D-Glucose 6-phosphate => D-Glucono-1,5-lactone 6-phosphate. Reaction R02736 or R10907. No gene is listed for this step.
2. D-Glucono-1,5-lactone 6-phosphate => 6-Phospho-D-gluconate. D-Glucono-1,5-lactone 6-phosphate + H2O <=> 6-Phospho-D-gluconate (R02035, EC 3.1.1.31). Catalysed by 6-phosphogluconolactonase: H9I45_06930.
3. 6-Phospho-D-gluconate => D-Ribulose 5-phosphate. 6-Phospho-D-gluconate + NADP+ <=> D-Ribulose 5-phosphate + CO2 + NADPH + H+ (R01528, EC 1.1.1.44). Catalysed by 6-phosphogluconate dehydrogenase: gndA (H9I45_00445). Alternatively: 6-Phospho-D-gluconate + NAD+ <=> D-Ribulose 5-phosphate + CO2 + NADH + H+ (R10221, EC 1.1.1.343). Catalysed by 6-phosphogluconate dehydrogenase: gndA.
4. D-Ribulose 5-phosphate <=> D-Xylulose 5-phosphate. Reaction R01529 (H9I45_08275), as in step 4 of module M00007.
5. From the product of step 3: D-Ribulose 5-phosphate <=> D-Ribose 5-phosphate. Reaction R01056 (rpiB), as in step 5 of module M00007.
6. D-Ribose 5-phosphate + D-Xylulose 5-phosphate <=> Sedoheptulose 7-phosphate + D-Glyceraldehyde 3-phosphate. Reaction R01641 (H9I45_02360, H9I45_03035), as in step 3 of module M00007.
7. Sedoheptulose 7-phosphate + D-Glyceraldehyde 3-phosphate <=> D-Erythrose 4-phosphate + D-Fructose 6-phosphate. Reaction R08575 (fsa), as in step 2 of module M00007.
8. D-Erythrose 4-phosphate + D-Xylulose 5-phosphate <=> D-Fructose 6-phosphate + D-Glyceraldehyde 3-phosphate. Reaction R01067 (H9I45_02360, H9I45_03035), as in step 1 of module M00007.
9. D-Fructose 6-phosphate <=> alpha-D-Glucose 6-phosphate. Reaction R13199 (pgi), as in step 2 of module M00001.
10. alpha-D-Glucose 6-phosphate <=> beta-D-Glucose 6-phosphate (R02739, EC 5.3.1.9). Catalysed by glucose-6-phosphate isomerase: pgi.

## Reductive citrate cycle (Arnon-Buchanan cycle) (module M00173, partly present)
1. Acetyl-CoA <=> Pyruvate. Reaction R01196 or R10866. No gene is listed for this step.
2. Pyruvate => Phosphoenolpyruvate. ATP + Pyruvate + H2O <=> AMP + Phosphoenolpyruvate + Orthophosphate (R00199, EC 2.7.9.2). Catalysed by pyruvate, water dikinase: H9I45_15850.
3. Phosphoenolpyruvate => Oxaloacetate. Orthophosphate + Oxaloacetate <=> H2O + Phosphoenolpyruvate + CO2 (R00345, EC 4.1.1.31). Catalysed by phosphoenolpyruvate carboxylase: H9I45_12865.
* Alternative to steps 2-3: Pyruvate => Oxaloacetate. ATP + Pyruvate + HCO3- <=> ADP + Orthophosphate + Oxaloacetate (R00344, EC 6.4.1.1). Catalysed by pyruvate carboxylase: H9I45_13705.
4. Oxaloacetate <=> (S)-Malate. Reaction R00342 (mdh), as in step 10 of module M00009.
5. (S)-Malate <=> Fumarate. Reaction R01082 (fumC), as in step 9 of module M00009.
6. Fumarate <=> Succinate. Reaction R02164 (H9I45_11075, H9I45_11080, H9I45_11070), as in step 8 of module M00009.
7. Succinate <=> Succinyl-CoA. Reaction R00405 (sucD, sucC), as in step 7 of module M00009.
8. Succinyl-CoA <=> 2-Oxoglutarate. Reaction R01197. No gene is listed for this step.
9. 2-Oxoglutarate <=> Isocitrate. Reaction R00267 (H9I45_15895), as in step 3 of module M00009.
10. Isocitrate => cis-Aconitate. Reaction R01900 (H9I45_02270), as in step 2 of module M00009.
11. cis-Aconitate => Citrate. Reaction R01325 (H9I45_02270), as in step 2 of module M00009.
12. Citrate => (3S)-Citryl-CoA. Reaction R01322. No gene is listed for this step.
13. (3S)-Citryl-CoA => Oxaloacetate + Acetyl-CoA. Reaction R00354. No gene is listed for this step.

## Semi-phosphorylative Entner-Doudoroff pathway, gluconate => glycerate-3P (module M00308, partly present)
1. D-Gluconic acid => 2-Dehydro-3-deoxy-D-gluconate. Reaction R01538. No gene is listed for this step.
2. 2-Dehydro-3-deoxy-D-gluconate => 2-Dehydro-3-deoxy-6-phospho-D-gluconate. ATP + 2-Dehydro-3-deoxy-D-gluconate <=> ADP + 2-Dehydro-3-deoxy-6-phospho-D-gluconate (R01541, EC 2.7.1.45). Catalysed by 2-dehydro-3-deoxygluconokinase: H9I45_00640, H9I45_11015.
3. 2-Dehydro-3-deoxy-6-phospho-D-gluconate <=> D-Glyceraldehyde 3-phosphate + Pyruvate (R05605, EC 4.1.2.14). Catalysed by 2-dehydro-3-deoxyphosphogluconate aldolase / (4S)-4-hydroxy-2-oxoglutarate aldolase: H9I45_00645.
4. D-Glyceraldehyde 3-phosphate <=> 3-Phospho-D-glyceroyl phosphate. Reaction R01061 (H9I45_00155, gap), as in step 6 of module M00001.
5. 3-Phospho-D-glyceroyl phosphate <=> 3-Phospho-D-glycerate. Reaction R01512 (H9I45_11645), as in step 7 of module M00001.

## Serine biosynthesis, glycerate-3P => serine (module M00020, partly present)
1. 3-Phospho-D-glycerate => 3-Phosphonooxypyruvate. 3-Phospho-D-glycerate + NAD+ <=> 3-Phosphonooxypyruvate + NADH + H+ (R01513, EC 1.1.1.95). Catalysed by D-3-phosphoglycerate dehydrogenase / 2-oxoglutarate reductase: H9I45_02055, serA (H9I45_07215), H9I45_10715.
2. 3-Phosphonooxypyruvate => O-Phospho-L-serine. O-Phospho-L-serine + 2-Oxoglutarate <=> 3-Phosphonooxypyruvate + L-Glutamate (R04173, EC 2.6.1.52). Catalysed by phosphoserine aminotransferase: serC (H9I45_02060).
3. O-Phospho-L-serine => L-Serine. Reaction R00582. No gene is listed for this step.

## Propanoyl-CoA metabolism, propanoyl-CoA => succinyl-CoA (module M00741, partly present)
1. Propanoyl-CoA => (S)-Methylmalonyl-CoA. Reaction R01859. No gene is listed for this step.
2. (S)-Methylmalonyl-CoA => (R)-Methylmalonyl-CoA. (R)-Methylmalonyl-CoA <=> (S)-Methylmalonyl-CoA (R02765, EC 5.1.99.1). Catalysed by methylmalonyl-CoA/ethylmalonyl-CoA epimerase: mce (H9I45_12520).
3. (R)-Methylmalonyl-CoA <=> Succinyl-CoA (R00833, EC 5.4.99.2). Catalysed by methylmalonyl-CoA mutase: H9I45_06225, scpA (H9I45_06235).

## Further reactions
* Acetyl-CoA => Malonyl-CoA. ATP + Acetyl-CoA + HCO3- <=> ADP + Orthophosphate + Malonyl-CoA (R00742, EC 6.4.1.2). Catalysed by acetyl-CoA carboxylase, biotin carboxylase subunit: accC (H9I45_08970); acetyl-CoA carboxylase carboxyl transferase subunit alpha: H9I45_00410; acetyl-CoA carboxylase carboxyl transferase subunit beta: accD (H9I45_09110); acetyl-CoA carboxylase biotin carboxyl carrier protein: accB (H9I45_08975).
* Crotonoyl-CoA <=> (S)-3-Hydroxybutanoyl-CoA. (S)-3-Hydroxybutanoyl-CoA <=> Crotonoyl-CoA + H2O (R03026, EC 4.2.1.150). Catalysed by short-chain-enoyl-CoA hydratase: H9I45_12235.
* (S)-3-Hydroxybutanoyl-CoA <=> Acetoacetyl-CoA. (S)-3-Hydroxybutanoyl-CoA + NAD+ <=> Acetoacetyl-CoA + NADH + H+ (R01975, EC 1.1.1.35). Catalysed by 3-hydroxyacyl-CoA dehydrogenase: H9I45_05730.
* Acetoacetyl-CoA <=> Acetyl-CoA. 2 Acetyl-CoA <=> CoA + Acetoacetyl-CoA (R00238, EC 2.3.1.9). Catalysed by acetyl-CoA C-acetyltransferase: H9I45_05285.
* (R)-3-Hydroxybutanoyl-CoA <=> Crotonoyl-CoA. (R)-3-Hydroxybutanoyl-CoA <=> Crotonoyl-CoA + H2O (R03027, EC 4.2.1.55). Catalysed by 3-hydroxybutyryl-CoA dehydratase: H9I45_03495.
* (2S)-Ethylmalonyl-CoA <=> (2R)-Ethylmalonyl-CoA (R09979, EC 5.1.99.1). Catalysed by methylmalonyl-CoA/ethylmalonyl-CoA epimerase: mce.
* Glycine => L-Serine. 5,10-Methylenetetrahydrofolate + Glycine + H2O <=> Tetrahydrofolate + L-Serine (R00945, EC 2.1.2.1). Catalysed by glycine hydroxymethyltransferase: H9I45_02415.
* Coenzyme M 7-mercaptoheptanoylthreonine-phosphate heterodisulfide => Coenzyme B + Coenzyme M. Coenzyme M 7-mercaptoheptanoylthreonine-phosphate heterodisulfide + Dihydromethanophenazine <=> Coenzyme B + Coenzyme M + Methanophenazine (R04540, EC 1.8.98.1). Catalysed by heterodisulfide reductase subunit D: H9I45_15635.
* Acetate => Acetyl-CoA. ATP + Acetate + CoA <=> AMP + Diphosphate + Acetyl-CoA (R00235, EC 6.2.1.1). Catalysed by acetyl-CoA synthetase: acs (H9I45_16125).
* Formate + Tetrahydrofolate => 10-Formyltetrahydrofolate. Tetrahydrofolate + Formate + ATP <=> ADP + Orthophosphate + 10-Formyltetrahydrofolate (R00943, EC 6.3.4.3). Catalysed by formate--tetrahydrofolate ligase: H9I45_14025.
* 10-Formyltetrahydrofolate => 5,10-Methenyltetrahydrofolate. 5,10-Methenyltetrahydrofolate + H2O <=> 10-Formyltetrahydrofolate + H+ (R01655, EC 3.5.4.9). Catalysed by methylenetetrahydrofolate dehydrogenase (NADP+) / methenyltetrahydrofolate cyclohydrolase: folD (H9I45_01580).
* 5,10-Methenyltetrahydrofolate => 5,10-Methylenetetrahydrofolate. 5,10-Methylenetetrahydrofolate + NADP+ <=> 5,10-Methenyltetrahydrofolate + NADPH (R01220, EC 1.5.1.5). Catalysed by methylenetetrahydrofolate dehydrogenase (NADP+) / methenyltetrahydrofolate cyclohydrolase: folD.
* 5,10-Methylenetetrahydrofolate => 5-Methyltetrahydrofolate. 5-Methyltetrahydrofolate + NAD+ <=> 5,10-Methylenetetrahydrofolate + NADH + H+ (R07168, EC 1.5.1.54). Catalysed by methylenetetrahydrofolate reductase (NADH): metF (H9I45_07925).
* Propanoyl-CoA => Propenoyl-CoA. Propanoyl-CoA + Oxygen <=> Propenoyl-CoA + Hydrogen peroxide (R12356, EC 1.3.3.6). Catalysed by acyl-CoA oxidase: H9I45_02620.
* Oxaloacetate => Phosphoenolpyruvate. ATP + Oxaloacetate <=> ADP + Phosphoenolpyruvate + CO2 (R00341, EC 4.1.1.49). Catalysed by phosphoenolpyruvate carboxykinase (ATP): pckA (H9I45_13195).
* (S)-Malate <=> Pyruvate + CO2. (S)-Malate + NADP+ <=> Pyruvate + CO2 + NADPH + H+ (R00216, EC 1.1.1.40). Catalysed by malate dehydrogenase (oxaloacetate-decarboxylating)(NADP+): H9I45_11520.
* L-Serine => O-Acetyl-L-serine. L-Serine + Acetyl-CoA <=> O-Acetyl-L-serine + CoA (R00586, EC 2.3.1.30). Catalysed by serine O-acetyltransferase: H9I45_07945.
* D-Ribose 5-phosphate <=> 5-Phospho-alpha-D-ribose 1-diphosphate. ATP + D-Ribose 5-phosphate <=> AMP + 5-Phospho-alpha-D-ribose 1-diphosphate (R01049, EC 2.7.6.1). Catalysed by ribose-phosphate pyrophosphokinase: H9I45_11950.
* Pyruvate => Acetyl-CoA. Pyruvate + CoA + NAD+ <=> Acetyl-CoA + CO2 + NADH + H+ (R00209, EC 1.2.1.104). Catalysed by pyruvate dehydrogenase E1 component subunit alpha: pdhA (H9I45_05495); pyruvate dehydrogenase E1 component subunit beta: H9I45_13270; dihydrolipoyl dehydrogenase: lpdA; pyruvate dehydrogenase E2 component (dihydrolipoyllysine-residue acetyltransferase): H9I45_05500.
* Crotonoyl-CoA => Butanoyl-CoA. Butanoyl-CoA + NAD+ <=> Crotonoyl-CoA + NADH + H+ (R01171, EC 1.3.1.44). Catalysed by enoyl-[acyl-carrier protein] reductase / trans-2-enoyl-CoA reductase (NAD+): H9I45_16085.
* Butanoyl-CoA => Crotonoyl-CoA. Butanoyl-CoA + FAD <=> FADH2 + Crotonoyl-CoA (R01175, EC 1.3.3.6). Catalysed by acyl-CoA oxidase: H9I45_02620.
* (S)-3-Hydroxybutanoyl-CoA <=> Acetoacetyl-CoA. (S)-3-Hydroxybutanoyl-CoA + NADP+ <=> Acetoacetyl-CoA + NADPH + H+ (R01976, EC 1.1.1.157). Catalysed by 3-hydroxybutyryl-CoA dehydrogenase: H9I45_03705.
* D-Glyceraldehyde 3-phosphate => 3-Phospho-D-glycerate. D-Glyceraldehyde 3-phosphate + NADP+ + H2O <=> 3-Phospho-D-glycerate + NADPH + H+ (R01058, EC 1.2.1.9). Catalysed by glyceraldehyde-3-phosphate dehydrogenase (NADP+): H9I45_09410.
* 2-Oxoglutarate => Succinyl-CoA. 2-Oxoglutarate + CoA + NAD+ <=> Succinyl-CoA + CO2 + NADH + H+ (R08549, EC 1.2.1.105). Catalysed by 2-oxoglutarate dehydrogenase E1 component: H9I45_08930; dihydrolipoyl dehydrogenase: lpdA; 2-oxoglutarate dehydrogenase E2 component (dihydrolipoamide succinyltransferase): H9I45_05515, odhB.
* alpha-D-Glucose 6-phosphate <=> beta-D-Fructose 6-phosphate (R02740, EC 5.3.1.9). Catalysed by glucose-6-phosphate isomerase: pgi.
* L-Serine => Ammonia + Pyruvate. L-Serine <=> Pyruvate + Ammonia (R00220, EC 4.3.1.17, 4.3.1.19). Catalysed by L-serine dehydratase: H9I45_07100; threonine dehydratase: ilvA (H9I45_09415).

## Modules complete in this genome
* Citrate cycle, first carbon oxidation, oxaloacetate => 2-oxoglutarate (M00010)
* Citrate cycle, second carbon oxidation, 2-oxoglutarate => oxaloacetate (M00011)
* Glycolysis, core module involving three-carbon compounds (M00002)
* PRPP biosynthesis, ribose-5P => PRPP (M00005)
* Glycolysis (Embden-Meyerhof pathway), glucose => pyruvate (M00001)
* Pentose phosphate pathway, non-oxidative phase, fructose-6P => ribose-5P (M00007)
* Citrate cycle (TCA cycle, Krebs cycle) (M00009)
* Glycine cleavage system (M00621)
* Phosphate acetyltransferase-acetate kinase pathway, acetyl-CoA => acetate (M00579)
* CAM (Crassulacean acid metabolism), dark (M00168)
* Pyruvate oxidation, pyruvate => acetyl-CoA (M00307)
